1752-0509-4-140-s5 (pvilaca/metabolicmodels): Transport, Mitochondrial
Organism: Mus musculus
190 reactions and 30 genes.

- 10-formyltetrahydrofolate-[Glu](5) [mitochondrion] → 10-formyltetrahydrofolate-[Glu](5) [cytosol]. 5-glutamyl-10FTHF transport, mitochondrial, no gene assigned.
- 10-formyltetrahydrofolate-[Glu](6) [mitochondrion] → 10-formyltetrahydrofolate-[Glu](6) [cytosol]. 6-glutamyl-10FTHF transport, mitochondrial, no gene assigned.
- 10-formyltetrahydrofolate-[Glu](7) [mitochondrion] → 10-formyltetrahydrofolate-[Glu](7) [cytosol]. 7-glutamyl-10FTHF transport, mitochondrial, no gene assigned.
- 10-Formyltetrahydrofolate [cytosol] ⇌ 10-Formyltetrahydrofolate [mitochondrion]. 10-Formyltetrahydrofolate mitochondrial transport via diffusion, no gene assigned.
- 11docrtsl c [cytosol] ⇌ 11docrtsl c [mitochondrion]. 11-deoxycortisol intracellular transport, no gene assigned.
- 11-Deoxycorticosterone [cytosol] ⇌ 11-Deoxycorticosterone [mitochondrion]. 11-deoxycorticosterone intracellular transport, no gene assigned.
- 24R,25-Dihyoxyvitamin D2 [mitochondrion] → 24R,25-Dihyoxyvitamin D2 [cytosol]. 24,25DHVITD2tm, no gene assigned.
- 24R,25-Dihydroxyvitamin D3 [mitochondrion] → 24R,25-Dihydroxyvitamin D3 [cytosol]. 24,25DHVITD3tm, no gene assigned.
- L-3-Amino-isobutanoate [mitochondrion] → L-3-Amino-isobutanoate [cytosol]. 3-amino-isobutyrate transport, mitochondrial, no gene assigned.
- 3-Methyl-2-oxobutanoate [cytosol] + H+ [cytosol] → 3-Methyl-2-oxobutanoate [mitochondrion] + H+ [mitochondrion]. 3-methyl-2-oxobutanoate mitochondrial transport via proton symport, no gene assigned.
- (S)-3-Methyl-2-oxopentanoate [cytosol] + H+ [cytosol] → (S)-3-Methyl-2-oxopentanoate [mitochondrion] + H+ [mitochondrion]. 3-Methyl-2-oxopentanoate mitochondrial transport via proton symport, no gene assigned.
- 4-Aminobutanoate [cytosol] ⇌ 4-Aminobutanoate [mitochondrion]. 4 aminobutanoate mitochondrial transport via diffusion, no gene assigned.
- 4-Methyl-2-oxopentanoate [cytosol] + H+ [cytosol] → 4-Methyl-2-oxopentanoate [mitochondrion] + H+ [mitochondrion]. 4-methyl-2-oxopentanoate mitochondrial transport  via proton symport, no gene assigned.
- 4-Methylpentanal [cytosol] ⇌ 4-Methylpentanal [mitochondrion]. 4-methylpentanal transport (mitochondria), no gene assigned.
- Pentaglutamyl folate (THF) [mitochondrion] → Pentaglutamyl folate (THF) [cytosol]. 5-glutamyl-THF transport,m mitochondrial, no gene assigned.
- Haxglutamyl folate (DHF) [mitochondrion] → Haxglutamyl folate (DHF) [cytosol]. 6-glutamyl-DHF transport,m mitochondrial, no gene assigned.
- Hexaglutamyl folate (THF) [mitochondrion] → Hexaglutamyl folate (THF) [cytosol]. 6-glutamyl-THF transport,m mitochondrial, no gene assigned.
- Heptaglutamyl folate (DHF) [mitochondrion] → Heptaglutamyl folate (DHF) [cytosol]. 7-glutamyl-DHF transport,m mitochondrial, no gene assigned.
- Heptaglutamyl folate (THF) [mitochondrion] → Heptaglutamyl folate (THF) [cytosol]. 7-glutamyl-THF transport,m mitochondrial, no gene assigned.
- Aminoacetone [mitochondrion] → Aminoacetone [cytosol]. Aminoacetone transport (mitochondrial), no gene assigned.
- Acetoacetate [cytosol] + H+ [cytosol] ⇌ Acetoacetate [mitochondrion] + H+ [mitochondrion]. Acetoacetate mitochondrial transport via H+ symport, encoded by Slc16a1.
- Acetaldehyde [mitochondrion] ⇌ Acetaldehyde [cytosol]. Acetaldehyde mitochondrial diffusion, no gene assigned.
- Acetone [cytosol] + H+ [cytosol] ⇌ Acetone [mitochondrion] + H+ [mitochondrion]. Acetone mitochondrial transport via proton symport, encoded by Slc16a1.
- O Acetylcarnitine C9H17NO4 [cytosol] → O Acetylcarnitine C9H17NO4 [mitochondrion]. O acetylcarnintine transport into mitochondria via diffusion, encoded by Slc25a20.
- Acetate [cytosol] + H+ [cytosol] ⇌ Acetate [mitochondrion] + H+ [mitochondrion]. Acetate mitochondrial transport via proton symport, no gene assigned.
- Adenosine [cytosol] ⇌ Adenosine [mitochondrion]. Equilibrative nucleoside transporter, mitochondrial, encoded by Slc29a1.
- Aldstrn c [cytosol] ⇌ Aldstrn c [mitochondrion]. Aldosterone intracellular transport, no gene assigned.
- S-Adenosyl-L-methionine [cytosol] + S-Adenosyl-L-homocysteine [mitochondrion] ⇌ S-Adenosyl-L-homocysteine [cytosol] + S-Adenosyl-L-methionine [mitochondrion]. S-Adenosyl-L-methionine reversible transport, mitochondrial, encoded by (Slc25a26) or (Slc25a26) or (Slc25a26).
- arg-L(c) [cytosol] + H+ [mitochondrion] ⇌ H+ [cytosol] + arg-L(m) [mitochondrion]. Arginine mitochondrial transport via ornithine carrier, encoded by (Slc25a2) or (Slc25a15).
- asn-L(c) [cytosol] → asn-L(m) [mitochondrion]. L-asparagine transport, mitochondrial, no gene assigned.
- ADP C10H12N5O10P2 [cytosol] + ATP C10H12N5O13P3 [mitochondrion] → ATP C10H12N5O13P3 [cytosol] + ADP C10H12N5O10P2 [mitochondrion]. ADP/ATP transporter, mitochondrial (EC 2.7.4.6), encoded by (Slc25a4) or (Slc25a5) or (Gm5560).
- ala-B(c) [cytosol] ⇌ ala-B(m) [mitochondrion]. Beta-alanine transport, mitochondria, no gene assigned.
- (R)-3-Hydroxybutanoate [cytosol] + H+ [cytosol] ⇌ (R)-3-Hydroxybutanoate [mitochondrion] + H+ [mitochondrion]. (R)-3-Hydroxybutanoate mitochondrial transport via H+ symport, no gene assigned.
- Biotin [cytosol] + H+ [cytosol] ⇌ Biotin [mitochondrion] + H+ [mitochondrion]. Biotin reversible transport via proton symport, mitochondria, encoded by Slc16a1.
- Butyrate (n-C4:0) [cytosol] + H+ [cytosol] ⇌ Butyrate (n-C4:0) [mitochondrion] + H+ [mitochondrion]. Butyrate mitochondrial transport via proton symport, reversible, encoded by Slc16a1.
- Cob II alamin C62H88CoN13O14P [cytosol] → Cob II alamin C62H88CoN13O14P [mitochondrion]. Cob(II)alamine transport, mitochondrial, encoded by Mmaa.
- Calcitroic acid (D3) [mitochondrion] → Calcitroic acid (D3) [cytosol]. Calcitroic acid transport from mitochondria, no gene assigned.
- CDP diacylglycerol (homo sapiens) [cytosol] ⇌ CDP diacylglycerol (homo sapiens) [mitochondrion]. Intracellular transport, no gene assigned.
- Choline C5H14NO [cytosol] ⇌ Choline C5H14NO [mitochondrion]. Choline transport via diffusion (cytosol to mitochondria), no gene assigned.
- Chsterol c [lysosome] ⇌ Chsterol c [mitochondrion]. Cholesterol intracellular transport, encoded by Stard3.
- Chsterol c [endoplasmic reticulum] ⇌ Chsterol c [mitochondrion]. Cholesterol intracellular transport, no gene assigned.
- Chsterol c [cytosol] ⇌ Chsterol c [mitochondrion]. Cholesterol intracellular transport, no gene assigned.
- Citrate [cytosol] + Phosphoenolpyruvate [mitochondrion] ⇌ Phosphoenolpyruvate [cytosol] + Citrate [mitochondrion]. Citrate transport  mitochondrial, encoded by Slc25a1.
- Citrate [cytosol] + mal-L(m) [mitochondrion] ⇌ mal-L(c) [cytosol] + Citrate [mitochondrion]. Citrate transport  mitochondrial, encoded by Slc25a1.
- mal-L(c) [cytosol] + 2-Oxoglutarate [mitochondrion] ⇌ 2-Oxoglutarate [cytosol] + mal-L(m) [mitochondrion]. Dicarboxylate/tricarboxylate carrier (mal:akg), mitochondrial, encoded by Slc25a11.
- mal-L(c) [cytosol] + Sulfite [mitochondrion] ⇌ Sulfite [cytosol] + mal-L(m) [mitochondrion]. Malate:sulfite antiport, mitochondrial, encoded by Slc25a10.
- mal-L(c) [cytosol] + Sulfate [mitochondrion] ⇌ Sulfate [cytosol] + mal-L(m) [mitochondrion]. Malate:sulfate antiport, mitochondrial, encoded by Slc25a10.
- mal-L(c) [cytosol] + Thiosulfate [mitochondrion] ⇌ Thiosulfate [cytosol] + mal-L(m) [mitochondrion]. Malate:thiosulfate antiport, mitochondrial, encoded by Slc25a10.
- mal-L(c) [cytosol] + Phosphate [mitochondrion] ⇌ Phosphate [cytosol] + mal-L(m) [mitochondrion]. Malate transport  mitochondrial, encoded by Slc25a10.
- Fumarate [cytosol] + Thiosulfate [mitochondrion] ⇌ Thiosulfate [cytosol] + Fumarate [mitochondrion]. Fumarate:thiosulfate antiport, mitochondrial, encoded by Slc25a10.
- Fumarate [cytosol] + Sulfite [mitochondrion] ⇌ Sulfite [cytosol] + Fumarate [mitochondrion]. Fumarate:sulfite antiport, mitochondrial, encoded by Slc25a10.
- Fumarate [cytosol] + Sulfate [mitochondrion] ⇌ Sulfate [cytosol] + Fumarate [mitochondrion]. Fumarate:sulfate antiport, mitochondrial, encoded by Slc25a10.
- Fumarate [cytosol] + Phosphate [mitochondrion] ⇌ Phosphate [cytosol] + Fumarate [mitochondrion]. Fumarate transport, mitochondrial, encoded by Slc25a10.
- CO2 [cytosol] ⇌ CO2 [mitochondrion]. CO2 transport  diffusion   mitochondrial, no gene assigned.
- CoA [cytosol] ⇌ CoA [mitochondrion]. COAtm, encoded by Slc25a16.
- L-Carnitine [mitochondrion] → L-Carnitine [cytosol]. L carnitine transport out of mitochondria via diffusion, encoded by Slc25a20.
- Crtsl c [cytosol] ⇌ Crtsl c [mitochondrion]. Cortisol intracellular transport, no gene assigned.
- Corticosterone [cytosol] ⇌ Corticosterone [mitochondrion]. Corticosterone intracellular transport, no gene assigned.
- Hydrogen cyanide [cytosol] ⇌ Hydrogen cyanide [mitochondrion]. Cyanide transport via diffusion (mitochondrial), no gene assigned.
- Cytidine [cytosol] ⇌ Cytidine [mitochondrion]. Cytidine facilated transport in mitochondria, encoded by Slc29a1.
- H+ [cytosol] + lac-D(c) [cytosol] ⇌ H+ [mitochondrion] + lac-D(m) [mitochondrion]. D-LACtm, encoded by Slc16a1.
- All trans Decaprenyl diphosphate [cytosol] ⇌ All trans Decaprenyl diphosphate [mitochondrion]. Lipid, flip-flop intracellular transport, no gene assigned.
- Deoxyguanosine [cytosol] ⇌ Deoxyguanosine [mitochondrion]. Deoyguanosine transport in mitochondria, no gene assigned.
- 7,8-Dihydrofolate [cytosol] ⇌ 7,8-Dihydrofolate [mitochondrion]. Dihydrofolate reversible mitochondrial transport, no gene assigned.
- N,N-Dimethylglycine [cytosol] ⇌ N,N-Dimethylglycine [mitochondrion]. Dimethylglycine transport via diffusion (cytosol to mitochondria), no gene assigned.
- DATP C10H12N5O12P3 [cytosol] + ADP C10H12N5O10P2 [mitochondrion] → ADP C10H12N5O10P2 [cytosol] + DATP C10H12N5O12P3 [mitochondrion]. DATP transport via ADP antiport, encoded by Slc25a19.
- DATP C10H12N5O12P3 [cytosol] + ATP C10H12N5O13P3 [mitochondrion] → ATP C10H12N5O13P3 [cytosol] + DATP C10H12N5O12P3 [mitochondrion]. DATP transport via ATP antiport, encoded by Slc25a19.
- DUTP C9H11N2O14P3 [cytosol] + ADP C10H12N5O10P2 [mitochondrion] → ADP C10H12N5O10P2 [cytosol] + DUTP C9H11N2O14P3 [mitochondrion]. DUTP transport via ADP antiport, encoded by Slc25a19.
- DUTP C9H11N2O14P3 [cytosol] + ATP C10H12N5O13P3 [mitochondrion] → ATP C10H12N5O13P3 [cytosol] + DUTP C9H11N2O14P3 [mitochondrion]. DUTP transport via ATP antiport, encoded by Slc25a19.
- DTTP C10H13N2O14P3 [cytosol] + ATP C10H12N5O13P3 [mitochondrion] → ATP C10H12N5O13P3 [cytosol] + DTTP C10H13N2O14P3 [mitochondrion]. DTTP transport via ATP antiport, encoded by Slc25a19.
- DTTP C10H13N2O14P3 [cytosol] + ADP C10H12N5O10P2 [mitochondrion] → ADP C10H12N5O10P2 [cytosol] + DTTP C10H13N2O14P3 [mitochondrion]. DTTP transport via ADP antiport, encoded by Slc25a19.
- DCTP C9H12N3O13P3 [cytosol] + ADP C10H12N5O10P2 [mitochondrion] → ADP C10H12N5O10P2 [cytosol] + DCTP C9H12N3O13P3 [mitochondrion]. DCTP transport via ADP antiport, encoded by Slc25a19.
- DCTP C9H12N3O13P3 [cytosol] + ATP C10H12N5O13P3 [mitochondrion] → ATP C10H12N5O13P3 [cytosol] + DCTP C9H12N3O13P3 [mitochondrion]. DCTP transport via ATP antiport, encoded by Slc25a19.
- DGTP C10H12N5O13P3 [cytosol] + ATP C10H12N5O13P3 [mitochondrion] → ATP C10H12N5O13P3 [cytosol] + DGTP C10H12N5O13P3 [mitochondrion]. DGTP transport via ATP antiport, encoded by Slc25a19.
- DGTP C10H12N5O13P3 [cytosol] + ADP C10H12N5O10P2 [mitochondrion] → ADP C10H12N5O10P2 [cytosol] + DGTP C10H12N5O13P3 [mitochondrion]. DGTP transport via ADP antiport, encoded by Slc25a19.
- Formaldehyde [mitochondrion] ⇌ Formaldehyde [cytosol]. Formaldehyde transport via diffusion (mitochondrial), no gene assigned.
- Fe2+ [cytosol] + H+ [cytosol] → Fe2+ [mitochondrion] + H+ [mitochondrion]. Iron (II) transport, no gene assigned.
- Formate [mitochondrion] ⇌ Formate [cytosol]. FORt2m, no gene assigned.
- gln-L(c) [cytosol] → gln-L(m) [mitochondrion]. L-glutamine transport via electroneutral transporter, no gene assigned.
- glu-L(c) [cytosol] + H+ [cytosol] ⇌ glu-L(m) [mitochondrion] + H+ [mitochondrion]. Amino acid transporter (glu-L), mitochondrial, encoded by (Slc25a18) or (Slc25a12) or (Slc25a22) or (Slc25a13).
- glu-L(c) [cytosol] + H+ [cytosol] + asp-L(m) [mitochondrion] ⇌ asp-L(c) [cytosol] + glu-L(m) [mitochondrion] + H+ [mitochondrion]. Aspartate-glutamate mitochondrial shuttle, encoded by (Slc25a12) or (Slc25a13).
- asp-L(c) [cytosol] + 3-Sulfino-L-alanine [mitochondrion] ⇌ 3-Sulfino-L-alanine [cytosol] + asp-L(m) [mitochondrion]. Cysteinesulfinate-aspartate mitochondrial shuttle, encoded by (Slc25a13) or (Slc25a12).
- Glyoxylate [cytosol] ⇌ Glyoxylate [mitochondrion]. Glyoxylate transport, mitochondrial, no gene assigned.
- Glycine betaine [mitochondrion] ⇌ Glycine betaine [cytosol]. Glycine betaine transport via diffusion (mitochondria to cytosol), no gene assigned.
- Glycerol 3-phosphate [cytosol] → Glycerol 3-phosphate [mitochondrion]. Glycerol 3 phosphate shuttle, no gene assigned.
- Glycerol [cytosol] ⇌ Glycerol [mitochondrion]. Glycerol transport, no gene assigned.
- Glycine [cytosol] ⇌ Glycine [mitochondrion]. Glycine passive transport to mitochondria, no gene assigned.
- Guanosine [cytosol] ⇌ Guanosine [mitochondrion]. Guanosine facilated transport in mitochondria, encoded by Slc29a1.
- Hydrogen peroxide [cytosol] ⇌ Hydrogen peroxide [mitochondrion]. Hydrogen peroxide transport via diffusion, mitochondria, no gene assigned.
- H2O [cytosol] ⇌ H2O [mitochondrion]. H2O transport  mitochondrial, encoded by Aqp8.
- Hydroxymethylglutaryl CoA C27H39N7O20P3S [cytosol] ⇌ Hydroxymethylglutaryl CoA C27H39N7O20P3S [mitochondrion]. Hydroxymethylglutaryl CoA reversible mitochondrial transport, no gene assigned.
- H+ [cytosol] → H+ [mitochondrion]. Uncoupling protein, encoded by (Slc25a14) or (Ucp3) or (Ucp3) or (Ucp2) or (Slc25a14) or (Ucp1) or (Slc25a27).
- ile-L(c) [cytosol] ⇌ ile-L(m) [mitochondrion]. ILEt5m, no gene assigned.
- Inosine [cytosol] ⇌ Inosine [mitochondrion]. Inosine facilated transport in mitochondria, encoded by Slc29a1.
- lac-L(c) [cytosol] → lac-L(m) [mitochondrion]. L-LACtcm, encoded by Aqp9. Closed in the default model.
- H+ [cytosol] + lac-L(c) [cytosol] → H+ [mitochondrion] + lac-L(m) [mitochondrion]. L-LACtm, encoded by Slc16a1. Closed in the default model.
- leu-L(c) [cytosol] ⇌ leu-L(m) [mitochondrion]. Leucine mitochondrial transport, no gene assigned.
- lys-L(c) [cytosol] + H+ [mitochondrion] ⇌ H+ [cytosol] + lys-L(m) [mitochondrion]. Lysine mitochondrial transport via ornithine carrier, encoded by (Slc25a2) or (Slc25a15).
- N-Acetyl-L-aspartate [mitochondrion] → N-Acetyl-L-aspartate [cytosol]. N-acetyl-L-aspartate transport (mitochondria to cytosol), no gene assigned.
- Superoxide anion [cytosol] ⇌ Superoxide anion [mitochondrion]. Superoxide anion transport via diffusion (mitochondria), no gene assigned.
- O2 [cytosol] ⇌ O2 [mitochondrion]. O2 transport  diffusion, no gene assigned.
- Octanoyl-CoA (n-C8:0CoA) [cytosol] → Octanoyl-CoA (n-C8:0CoA) [mitochondrion]. Octanoyl-CoA transport, diffusion, no gene assigned.
- H+ [cytosol] + Ornithine [mitochondrion] ⇌ Ornithine [cytosol] + H+ [mitochondrion]. Ornithine mitochondrial transport via proton antiport, encoded by (Slc25a2) or (Slc25a15).
- citr-L(c) [cytosol] + H+ [cytosol] + Ornithine [mitochondrion] ⇌ Ornithine [cytosol] + citr-L(m) [mitochondrion] + H+ [mitochondrion]. Ornithine mitochondrial transport exchange with citruline, encoded by (Slc25a15) or (Slc25a2).
- citr-L(m) [mitochondrion] ⇌ citr-L(c) [cytosol]. Citrulline transport via diffusion, mitochondria, encoded by (Slc25a2) or (Slc25a15).
- ATP C10H12N5O13P3 [cytosol] + H2O [cytosol] + Phosphatidylcholine (homo sapiens) [mitochondrion] → ADP C10H12N5O10P2 [cytosol] + H+ [cytosol] + Phosphatidylcholine (homo sapiens) [cytosol] + Phosphate [cytosol]. Phosphatidylcholine flippase, encoded by Atp10a.
- ATP C10H12N5O13P3 [cytosol] + H2O [cytosol] + Phosphatidylethanolamine (homo sapiens) [cytosol] → ADP C10H12N5O10P2 [cytosol] + H+ [cytosol] + Phosphate [cytosol] + Phosphatidylethanolamine (homo sapiens) [mitochondrion]. Phosphatidylethanolamine flippase, encoded by (Atp8a1) or (Atp10a).
- Phosphatidylethanolamine (homo sapiens) [cytosol] ⇌ Phosphatidylethanolamine (homo sapiens) [mitochondrion]. Phosphatidylethanolamine scramblase, no gene assigned.
- Protoheme C34H30FeN4O4 [mitochondrion] ⇌ Protoheme C34H30FeN4O4 [cytosol]. Protoheme transport (mitochondria), no gene assigned.
- H+ [cytosol] + Phosphate [cytosol] → H+ [mitochondrion] + Phosphate [mitochondrion]. Phosphate transporter  mitochondrial, encoded by (Slc25a3) or (Slc25a3) or (Slc25a3) or (Slc25a3). Closed in the default model.
- Propionate (n-C3:0) [cytosol] → Propionate (n-C3:0) [mitochondrion]. Propanoate transport, mitochondria, no gene assigned.
- Prgnlone c [cytosol] ⇌ Prgnlone c [mitochondrion]. Pregnenolone intracellular transport, no gene assigned.
- pro-L(c) [cytosol] ⇌ pro-L(m) [mitochondrion]. L proline transport  mitochondrial, no gene assigned.
- ATP C10H12N5O13P3 [cytosol] + H2O [cytosol] + Phosphatidylserine (homo sapiens) [cytosol] → ADP C10H12N5O10P2 [cytosol] + H+ [cytosol] + Phosphate [cytosol] + Phosphatidylserine (homo sapiens) [mitochondrion]. Phosphatidylserine flippase, encoded by (Atp8a1) or (Atp10a).
- Pyridoxamine 5'-phosphate [cytosol] ⇌ Pyridoxamine 5'-phosphate [mitochondrion]. Pyridoxamine 5'-phosphate transport via diffusion, mitochondrial, no gene assigned.
- Pyridoxal 5'-phosphate [cytosol] ⇌ Pyridoxal 5'-phosphate [mitochondrion]. Pyridoxal 5'-phosphate transport via diffusion, mitochondrial, no gene assigned.
- H+ [cytosol] + Pyruvate [cytosol] ⇌ H+ [mitochondrion] + Pyruvate [mitochondrion]. Pyruvate mitochondrial transport via proton symport, encoded by Slc16a1.
- Sarcosine C3H7NO2 [cytosol] → Sarcosine C3H7NO2 [mitochondrion]. Sarcosine transport (mitochondrial), no gene assigned.
- Succinate [cytosol] + Phosphate [mitochondrion] ⇌ Phosphate [cytosol] + Succinate [mitochondrion]. SUCCt2m, encoded by Slc25a10.
- Thiocyanate [mitochondrion] → Thiocyanate [cytosol]. Thiocyanate transport via diffusion (mitochondrial), no gene assigned.
- 5,6,7,8-Tetrahydrofolate [cytosol] ⇌ 5,6,7,8-Tetrahydrofolate [mitochondrion]. 5,6,7,8-Tetrahydrofolate transport, diffusion, mitochondrial, no gene assigned.
- Thiamin monophosphate [cytosol] + Hydroxide ion HO [mitochondrion] → Hydroxide ion HO [cytosol] + Thiamin monophosphate [mitochondrion]. Thiamine monophosphate transport, mitochondrial, no gene assigned.
- Thiamine diphosphate [cytosol] + 2 Hydroxide ion HO [mitochondrion] → 2 Hydroxide ion HO [cytosol] + Thiamine diphosphate [mitochondrion]. Thiamine diphosphate transport in via anion antiport, mitochondria, no gene assigned.
- H+ [cytosol] + Thiamin [cytosol] ⇌ H+ [mitochondrion] + Thiamin [mitochondrion]. Thiamine transport in via proton symport, mitochondrial, no gene assigned.
- Thymidine C10H14N2O5 [cytosol] ⇌ Thymidine C10H14N2O5 [mitochondrion]. Thymd transport, encoded by Slc29a1.
- Uridine [cytosol] ⇌ Uridine [mitochondrion]. Uridine facilated transport in mitochondria, encoded by Slc29a1.
- val-L(c) [cytosol] ⇌ val-L(m) [mitochondrion]. Valine reversible mitochondrial transport, no gene assigned.
- Vitamin D2; ergocalciferol [mitochondrion] ⇌ Vitamin D2; ergocalciferol [cytosol]. Vitamin D2 transport from mitochondria, no gene assigned.
- 27-Hydroxycholesterol [endoplasmic reticulum] ⇌ 27-Hydroxycholesterol [mitochondrion]. 27 hydroxy cholesterol transport, no gene assigned.
- 3alpha,7alpha-Dihydroxy-5beta-cholestane [cytosol] ⇌ 3alpha,7alpha-Dihydroxy-5beta-cholestane [mitochondrion]. Lipid, flip-flop intracellular transport, no gene assigned.
- 3alpha,7alpha,12alpha-Trihydroxy-5beta-cholestane [cytosol] ⇌ 3alpha,7alpha,12alpha-Trihydroxy-5beta-cholestane [mitochondrion]. Lipid, flip-flop intracellular transport, no gene assigned.
- 25-Hydroxyvitamin D2 [cytosol] → 25-Hydroxyvitamin D2 [mitochondrion]. 25HVITD2tin-m, no gene assigned.
- 25-Hydroxyvitamin D2 [mitochondrion] → 25-Hydroxyvitamin D2 [cytosol]. 25-hydroxyvitamin D2 transport from mitochondria, no gene assigned.
- 25-Hydroxyvitamin D3 [cytosol] → 25-Hydroxyvitamin D3 [mitochondrion]. 25HVITD3tin-m, no gene assigned.
- 25-Hydroxyvitamin D3 [mitochondrion] → 25-Hydroxyvitamin D3 [cytosol]. 25-hydroxyvitamin D3 transport from mitochondria, no gene assigned.
- DADP C10H12N5O9P2 [cytosol] + DCDP C9H12N3O10P2 [mitochondrion] → DCDP C9H12N3O10P2 [cytosol] + DADP C10H12N5O9P2 [mitochondrion]. DADP transport via dCDP antiport, encoded by Slc25a19.
- DUDP C9H11N2O11P2 [cytosol] + DADP C10H12N5O9P2 [mitochondrion] → DADP C10H12N5O9P2 [cytosol] + DUDP C9H11N2O11P2 [mitochondrion]. DUDP transport via dADP antiport, encoded by Slc25a19.
- DADP C10H12N5O9P2 [cytosol] + DGDP C10H12N5O10P2 [mitochondrion] → DGDP C10H12N5O10P2 [cytosol] + DADP C10H12N5O9P2 [mitochondrion]. DADP transport via dGDP antiport, encoded by Slc25a19.
- DTDP C10H13N2O11P2 [cytosol] + DADP C10H12N5O9P2 [mitochondrion] → DADP C10H12N5O9P2 [cytosol] + DTDP C10H13N2O11P2 [mitochondrion]. DTDP transport via dADP antiport, encoded by Slc25a19.
- DADP C10H12N5O9P2 [cytosol] + ADP C10H12N5O10P2 [mitochondrion] → ADP C10H12N5O10P2 [cytosol] + DADP C10H12N5O9P2 [mitochondrion]. DADP transport via ADP antiport, encoded by Slc25a19.
- DCDP C9H12N3O10P2 [cytosol] + DADP C10H12N5O9P2 [mitochondrion] → DADP C10H12N5O9P2 [cytosol] + DCDP C9H12N3O10P2 [mitochondrion]. DCDP transport via dADP antiport, encoded by Slc25a19.
- DADP C10H12N5O9P2 [cytosol] + ATP C10H12N5O13P3 [mitochondrion] → ATP C10H12N5O13P3 [cytosol] + DADP C10H12N5O9P2 [mitochondrion]. DADP transport via ATP antiport, encoded by Slc25a19.
- DGDP C10H12N5O10P2 [cytosol] + DADP C10H12N5O9P2 [mitochondrion] → DADP C10H12N5O9P2 [cytosol] + DGDP C10H12N5O10P2 [mitochondrion]. DGDP transport via dADP antiport, encoded by Slc25a19.
- DADP C10H12N5O9P2 [cytosol] + DUDP C9H11N2O11P2 [mitochondrion] → DUDP C9H11N2O11P2 [cytosol] + DADP C10H12N5O9P2 [mitochondrion]. DADP transport via dUDP antiport, encoded by Slc25a19.
- DUTP C9H11N2O14P3 [cytosol] + DADP C10H12N5O9P2 [mitochondrion] → DADP C10H12N5O9P2 [cytosol] + DUTP C9H11N2O14P3 [mitochondrion]. DUTP transport via dADP antiport, encoded by Slc25a19.
- DADP C10H12N5O9P2 [cytosol] + DTDP C10H13N2O11P2 [mitochondrion] → DTDP C10H13N2O11P2 [cytosol] + DADP C10H12N5O9P2 [mitochondrion]. DADP transport via dTDP antiport, encoded by Slc25a19.
- DTTP C10H13N2O14P3 [cytosol] + DADP C10H12N5O9P2 [mitochondrion] → DADP C10H12N5O9P2 [cytosol] + DTTP C10H13N2O14P3 [mitochondrion]. DTTP transport via dADP antiport, encoded by Slc25a19.
- DCTP C9H12N3O13P3 [cytosol] + DADP C10H12N5O9P2 [mitochondrion] → DADP C10H12N5O9P2 [cytosol] + DCTP C9H12N3O13P3 [mitochondrion]. DCTP transport via dADP antiport, encoded by Slc25a19.
- DGTP C10H12N5O13P3 [cytosol] + DADP C10H12N5O9P2 [mitochondrion] → DADP C10H12N5O9P2 [cytosol] + DGTP C10H12N5O13P3 [mitochondrion]. DGTP transport via dADP antiport, encoded by Slc25a19.
- DATP C10H12N5O12P3 [cytosol] + DADP C10H12N5O9P2 [mitochondrion] → DADP C10H12N5O9P2 [cytosol] + DATP C10H12N5O12P3 [mitochondrion]. Deoxynucleotide carrier (datp), mitochondrial, encoded by Slc25a19.
- DTDP C10H13N2O11P2 [cytosol] + ATP C10H12N5O13P3 [mitochondrion] → ATP C10H12N5O13P3 [cytosol] + DTDP C10H13N2O11P2 [mitochondrion]. DTDP transport via ATP antiport, encoded by Slc25a19.
- DUDP C9H11N2O11P2 [cytosol] + DTDP C10H13N2O11P2 [mitochondrion] → DTDP C10H13N2O11P2 [cytosol] + DUDP C9H11N2O11P2 [mitochondrion]. DUDP transport via dTDP antiport, encoded by Slc25a19.
- DTDP C10H13N2O11P2 [cytosol] + ADP C10H12N5O10P2 [mitochondrion] → ADP C10H12N5O10P2 [cytosol] + DTDP C10H13N2O11P2 [mitochondrion]. DTDP transport via ADP antiport, encoded by Slc25a19.
- DCDP C9H12N3O10P2 [cytosol] + DTDP C10H13N2O11P2 [mitochondrion] → DTDP C10H13N2O11P2 [cytosol] + DCDP C9H12N3O10P2 [mitochondrion]. DCDP transport via dTDP antiport, encoded by Slc25a19.
- DUDP C9H11N2O11P2 [cytosol] + DCDP C9H12N3O10P2 [mitochondrion] → DCDP C9H12N3O10P2 [cytosol] + DUDP C9H11N2O11P2 [mitochondrion]. DUDP transport via dCDP antiport, encoded by Slc25a19.
- DCDP C9H12N3O10P2 [cytosol] + DUDP C9H11N2O11P2 [mitochondrion] → DUDP C9H11N2O11P2 [cytosol] + DCDP C9H12N3O10P2 [mitochondrion]. DCDP transport via dUDP antiport, encoded by Slc25a19.
- DTDP C10H13N2O11P2 [cytosol] + DCDP C9H12N3O10P2 [mitochondrion] → DCDP C9H12N3O10P2 [cytosol] + DTDP C10H13N2O11P2 [mitochondrion]. DTDP transport via dCDP antiport, encoded by Slc25a19.
- DCDP C9H12N3O10P2 [cytosol] + DGDP C10H12N5O10P2 [mitochondrion] → DGDP C10H12N5O10P2 [cytosol] + DCDP C9H12N3O10P2 [mitochondrion]. DCDP transport via dGDP antiport, encoded by Slc25a19.
- DGDP C10H12N5O10P2 [cytosol] + DCDP C9H12N3O10P2 [mitochondrion] → DCDP C9H12N3O10P2 [cytosol] + DGDP C10H12N5O10P2 [mitochondrion]. DGDP transport via dCDP antiport, encoded by Slc25a19.
- DCDP C9H12N3O10P2 [cytosol] + ADP C10H12N5O10P2 [mitochondrion] → ADP C10H12N5O10P2 [cytosol] + DCDP C9H12N3O10P2 [mitochondrion]. DCDP transport via ADP antiport, encoded by Slc25a19.
- DATP C10H12N5O12P3 [cytosol] + DCDP C9H12N3O10P2 [mitochondrion] → DCDP C9H12N3O10P2 [cytosol] + DATP C10H12N5O12P3 [mitochondrion]. DATP transport via dCDP antiport, encoded by Slc25a19.
- DCDP C9H12N3O10P2 [cytosol] + ATP C10H12N5O13P3 [mitochondrion] → ATP C10H12N5O13P3 [cytosol] + DCDP C9H12N3O10P2 [mitochondrion]. DCDP transport via ATP antiport, encoded by Slc25a19.
- DUTP C9H11N2O14P3 [cytosol] + DCDP C9H12N3O10P2 [mitochondrion] → DCDP C9H12N3O10P2 [cytosol] + DUTP C9H11N2O14P3 [mitochondrion]. DUTP transport via dCDP antiport, encoded by Slc25a19.
- DTTP C10H13N2O14P3 [cytosol] + DCDP C9H12N3O10P2 [mitochondrion] → DCDP C9H12N3O10P2 [cytosol] + DTTP C10H13N2O14P3 [mitochondrion]. DTTP transport via dCDP antiport, encoded by Slc25a19.
- DCTP C9H12N3O13P3 [cytosol] + DCDP C9H12N3O10P2 [mitochondrion] → DCDP C9H12N3O10P2 [cytosol] + DCTP C9H12N3O13P3 [mitochondrion]. Deoxynucleotide carrier (dctp), mitochondrial, encoded by Slc25a19.
- DGTP C10H12N5O13P3 [cytosol] + DCDP C9H12N3O10P2 [mitochondrion] → DCDP C9H12N3O10P2 [cytosol] + DGTP C10H12N5O13P3 [mitochondrion]. DGTP transport via dCDP antiport, encoded by Slc25a19.
- DUDP C9H11N2O11P2 [cytosol] + DGDP C10H12N5O10P2 [mitochondrion] → DGDP C10H12N5O10P2 [cytosol] + DUDP C9H11N2O11P2 [mitochondrion]. DUDP transport via dGDP antiport, encoded by Slc25a19.
- DGDP C10H12N5O10P2 [cytosol] + ATP C10H12N5O13P3 [mitochondrion] → ATP C10H12N5O13P3 [cytosol] + DGDP C10H12N5O10P2 [mitochondrion]. DGDP transport via ATP antiport, encoded by Slc25a19.
- DTDP C10H13N2O11P2 [cytosol] + DGDP C10H12N5O10P2 [mitochondrion] → DGDP C10H12N5O10P2 [cytosol] + DTDP C10H13N2O11P2 [mitochondrion]. DTDP transport via dGTP antiport, encoded by Slc25a19.
- DGDP C10H12N5O10P2 [cytosol] + DUDP C9H11N2O11P2 [mitochondrion] → DUDP C9H11N2O11P2 [cytosol] + DGDP C10H12N5O10P2 [mitochondrion]. DGDP transport via dUDP antiport, encoded by Slc25a19.
- DUTP C9H11N2O14P3 [cytosol] + DGDP C10H12N5O10P2 [mitochondrion] → DGDP C10H12N5O10P2 [cytosol] + DUTP C9H11N2O14P3 [mitochondrion]. DUTP transport via dGDP antiport, encoded by Slc25a19.
- DGDP C10H12N5O10P2 [cytosol] + DTDP C10H13N2O11P2 [mitochondrion] → DTDP C10H13N2O11P2 [cytosol] + DGDP C10H12N5O10P2 [mitochondrion]. DGDP transport via dTDP antiport, encoded by Slc25a19.
- DTTP C10H13N2O14P3 [cytosol] + DGDP C10H12N5O10P2 [mitochondrion] → DGDP C10H12N5O10P2 [cytosol] + DTTP C10H13N2O14P3 [mitochondrion]. DTTP transport via dGDP antiport, encoded by Slc25a19.
- DCTP C9H12N3O13P3 [cytosol] + DGDP C10H12N5O10P2 [mitochondrion] → DGDP C10H12N5O10P2 [cytosol] + DCTP C9H12N3O13P3 [mitochondrion]. DCTP transport via dGDP antiport, encoded by Slc25a19.
- DGTP C10H12N5O13P3 [cytosol] + DGDP C10H12N5O10P2 [mitochondrion] → DGDP C10H12N5O10P2 [cytosol] + DGTP C10H12N5O13P3 [mitochondrion]. DGTP transport via dGDP antiport, encoded by Slc25a19.
- DATP C10H12N5O12P3 [cytosol] + DGDP C10H12N5O10P2 [mitochondrion] → DGDP C10H12N5O10P2 [cytosol] + DATP C10H12N5O12P3 [mitochondrion]. DATP transport via dGDP antiport, encoded by Slc25a19.
- DTDP C10H13N2O11P2 [cytosol] + DUDP C9H11N2O11P2 [mitochondrion] → DUDP C9H11N2O11P2 [cytosol] + DTDP C10H13N2O11P2 [mitochondrion]. DTDP transport via dUDP antiport, encoded by Slc25a19.
- DUTP C9H11N2O14P3 [cytosol] + DTDP C10H13N2O11P2 [mitochondrion] → DTDP C10H13N2O11P2 [cytosol] + DUTP C9H11N2O14P3 [mitochondrion]. DUTP transport via dTDP antiport, encoded by Slc25a19.
- DTTP C10H13N2O14P3 [cytosol] + DTDP C10H13N2O11P2 [mitochondrion] → DTDP C10H13N2O11P2 [cytosol] + DTTP C10H13N2O14P3 [mitochondrion]. Deoxynucleotide carrier (dttp), mitochondrial, encoded by Slc25a19.
- DATP C10H12N5O12P3 [cytosol] + DTDP C10H13N2O11P2 [mitochondrion] → DTDP C10H13N2O11P2 [cytosol] + DATP C10H12N5O12P3 [mitochondrion]. DATP transport via dTDP antiport, encoded by Slc25a19.
- DGTP C10H12N5O13P3 [cytosol] + DTDP C10H13N2O11P2 [mitochondrion] → DTDP C10H13N2O11P2 [cytosol] + DGTP C10H12N5O13P3 [mitochondrion]. DGTP transport via dTDP antiport, encoded by Slc25a19.
- DUDP C9H11N2O11P2 [cytosol] + ADP C10H12N5O10P2 [mitochondrion] → ADP C10H12N5O10P2 [cytosol] + DUDP C9H11N2O11P2 [mitochondrion]. DUDP transport via ADP antiport, encoded by Slc25a19.
- DUTP C9H11N2O14P3 [cytosol] + DUDP C9H11N2O11P2 [mitochondrion] → DUDP C9H11N2O11P2 [cytosol] + DUTP C9H11N2O14P3 [mitochondrion]. DUTP transport via dUDP antiport, encoded by Slc25a19.
- DUDP C9H11N2O11P2 [cytosol] + ATP C10H12N5O13P3 [mitochondrion] → ATP C10H12N5O13P3 [cytosol] + DUDP C9H11N2O11P2 [mitochondrion]. DUDP transport via ATP antiport, encoded by Slc25a19.
- DTTP C10H13N2O14P3 [cytosol] + DUDP C9H11N2O11P2 [mitochondrion] → DUDP C9H11N2O11P2 [cytosol] + DTTP C10H13N2O14P3 [mitochondrion]. DTTP transport via dUDP antiport, encoded by Slc25a19.
- DATP C10H12N5O12P3 [cytosol] + DUDP C9H11N2O11P2 [mitochondrion] → DUDP C9H11N2O11P2 [cytosol] + DATP C10H12N5O12P3 [mitochondrion]. DATP transport via dUDP antiport, encoded by Slc25a19.
- DCTP C9H12N3O13P3 [cytosol] + DUDP C9H11N2O11P2 [mitochondrion] → DUDP C9H11N2O11P2 [cytosol] + DCTP C9H12N3O13P3 [mitochondrion]. DCTP transport via dUDP antiport, encoded by Slc25a19.
- DGTP C10H12N5O13P3 [cytosol] + DUDP C9H11N2O11P2 [mitochondrion] → DUDP C9H11N2O11P2 [cytosol] + DGTP C10H12N5O13P3 [mitochondrion]. DGTP transport via dUDP antiport, encoded by Slc25a19.
- Calciol; (+)-Vitamin D3 [mitochondrion] → Calciol; (+)-Vitamin D3 [cytosol]. Vitamin D3 transport from mitochondria, no gene assigned.
- Calciol; (+)-Vitamin D3 [cytosol] → Calciol; (+)-Vitamin D3 [mitochondrion]. Vitamin D3 transport in mitochondria, no gene assigned.

Genes: Slc25a13, Slc25a12, Slc16a1, Slc25a20, Slc29a1, Slc25a11, Slc25a26, Slc25a2, Slc25a15, Slc25a4, Slc25a5, Gm5560, Mmaa, Stard3, Slc25a1, Slc25a16, Slc25a19, Slc25a10, Slc25a18, Slc25a22, Aqp8, Slc25a14, Ucp3, Ucp2, Ucp1, Slc25a27, Aqp9, Atp10a, Atp8a1, Slc25a3